Cholesterol metabolism in Finegoldia magna ATCC 29328
Subsystem of AGORA2 Finegoldia magna ATCC 29328, a genome-scale metabolic model of Finegoldia magna ATCC 29328, version 2.01. It holds 3 reactions and 2 genes.

1. Dimethylallyltranstransferase, EC 2.5.1.1
   Dimethylallyl diphosphate + Isopentenyl diphosphate -> Geranyl diphosphate + Diphosphate  (cytosol)
   Genes: unknown genes and g.927.peg.515 and unknown gene

2. Geranyltranstransferase, EC 2.5.1.10
   Geranyl diphosphate + Isopentenyl diphosphate -> Farnesyl diphosphate + Diphosphate  (cytosol)
   Genes: (g.927.peg.515 and unknown genes or g.927.peg.515

3. Farnesyltranstransferase (Trans, Trans, Cis-Geranylgeranyl Diphosphate-Generating), EC 2.5.1.-
   Farnesyl diphosphate + Isopentenyl diphosphate -> Diphosphate + trans,trans,cis-Geranylgeranyl diphosphate  (cytosol)
   Genes: g.927.peg.1806

Genes: g.927.peg.515, g.927.peg.1806